AGORA2 Escherichia coli PA5: Starch and sucrose metabolism
Organism: Escherichia coli PA5
20 reactions and 14 genes.

reaction | equation | compartment | EC | gene rule | PMID
AMALT1: Amylomaltase (maltotriose) | Maltose + maltotriose → D-glucose + Maltotetraose | cytosol | 2.4.1.25 | ECPA5_RS05260 | -
MLTP4: Maltose phosphorylase | Maltose + phosphate ⇌ beta D-Glucose 1-phosphate + D-glucose | cytosol | 2.4.1.8 | ECPA5_RS16180 and ECPA5_RS16180 | -
TREGLUDR2: alpha,alpha-Trehalose:orthophosphate beta-D-glucosyltransferase | phosphate + Trehalose ⇌ beta D-Glucose 1-phosphate + D-glucose | cytosol | 2.4.1.64 | ECPA5_RS16180 and ECPA5_RS16180 | -
AMALT2: Amylomaltase (maltotetraose) | Maltose + Maltotetraose → D-glucose + maltopentaose | cytosol | 2.4.1.25 | ECPA5_RS05260 | -
AMALT3: Amylomaltase (maltopentaose) | Maltose + maltopentaose → D-glucose + Maltohexaose | cytosol | 2.4.1.25 | ECPA5_RS05260 | -
AMALT4: Amylomaltase (maltohexaose) | Maltose + Maltohexaose → D-glucose + maltoheptaose | cytosol | 2.4.1.25 | ECPA5_RS05260 | -
MLTP3: Maltodextrin phosphorylase (maltoheptaose) | maltoheptaose + phosphate ⇌ D-Glucose 1-phosphate + Maltohexaose | cytosol | 2.4.1.1 | ECPA5_RS05255 | -
MLTP1: Maltodextrin phosphorylase (maltopentaose) | maltopentaose + phosphate ⇌ D-Glucose 1-phosphate + Maltotetraose | cytosol | 2.4.1.1 | ECPA5_RS05255 | -
MLTP2: Maltodextrin phosphorylase (maltohexaose) | Maltohexaose + phosphate ⇌ D-Glucose 1-phosphate + maltopentaose | cytosol | 2.4.1.1 | ECPA5_RS05255 | -
BGLAr: 1,4-beta-D-Glucan glucohydrolase, reversible | cellobiose + H2O ⇌ 2 beta D-glucose | cytosol | 3.2.1.21 | ECPA5_RS11410 | -
GLCS1: glycogen synthase (ADPGlc) | ADP alpha-D-glucoside(2-) → ADP + Glycogen + H+ | cytosol | 2.4.1.21 | ECPA5_RS05190 | -
GLCP: glycogen phosphorylase | Glycogen + phosphate → D-Glucose 1-phosphate | cytosol | - | ECPA5_RS05255 or ECPA5_RS05195 | -
MALT: Alpha-Glucosidase | H2O + Maltose → 2 D-glucose | cytosol | 3.2.1.20 | ECPA5_RS22765 | -
MALT6PH: maltose-6-phosphate hydrolase | H2O + Maltose 6-phosphate → D-Glucose 6-phosphate + D-glucose | cytosol | 3.2.1.122 | ECPA5_RS03585 | -
TRE6PS: alpha,alpha-trehalose-phosphate synthase (UDP-forming) | D-Glucose 6-phosphate + UDPglucose → H+ + alpha,alpha-Trehalose 6-phosphate + UDP | cytosol | 2.4.1.15 | ECPA5_RS13185 | -
TRE6PH: trehalose-6-phosphate hydrolase | H2O + alpha,alpha-Trehalose 6-phosphate → D-Glucose 6-phosphate + D-glucose | cytosol | 3.2.1.93 | ECPA5_RS00875 | -
TRE6PP: trehalose-phosphatase | H2O + alpha,alpha-Trehalose 6-phosphate → phosphate + Trehalose | cytosol | 3.1.3.12 | ECPA5_RS13180 | -
TREH: Alpha, Alpha-Trehalase | H2O + Trehalose → 2 D-glucose | cytosol | 3.2.1.28 | ECPA5_RS04570 | -
MALTATr: maltose O-acetyltransferase | Acetyl-CoA + Maltose ⇌ Acetyl-maltose + CoA | cytosol | 2.3.1.79 | ECPA5_RS22460 | -
UDPGP: UDPglucose Pyrophosphohydrolase | H2O + UDPglucose → D-Glucose 1-phosphate + 2 H+ + UMP | cytosol | 3.6.1.45, 3.6.1.8, 3.6.1.9 | ECPA5_RS22360 | -

Genes: ECPA5_RS05260, ECPA5_RS11410, ECPA5_RS05255, ECPA5_RS05195, ECPA5_RS05190, ECPA5_RS22765, ECPA5_RS03585, ECPA5_RS22460, ECPA5_RS16180, ECPA5_RS00875, ECPA5_RS13180, ECPA5_RS13185, ECPA5_RS04570, ECPA5_RS22360